# Fatty acid degradation - Francisella tularensis subsp. holarctica PHIT-FT049
KEGG pathway fto00071
Organism: Francisella tularensis subsp. holarctica PHIT-FT049 (Prokaryotes > Bacteria > other Gammaproteobacteria > Francisella)
Projected from a reference pathway through KEGG orthologs, so not all of it need apply to this organism.
Class: Metabolism > Lipid metabolism

Reactions
* (S)-3-Hydroxyhexadecanoyl-CoA <=> 3-Oxopalmitoyl-CoA. (S)-3-Hydroxyhexadecanoyl-CoA + NAD+ <=> 3-Oxopalmitoyl-CoA + NADH + H+ (R04737, EC 1.1.1.35). Catalysed by 3-hydroxyacyl-CoA dehydrogenase: X557_03105.
* 3-Oxopalmitoyl-CoA <=> Tetradecanoyl-CoA + Acetyl-CoA. Tetradecanoyl-CoA + Acetyl-CoA <=> CoA + 3-Oxopalmitoyl-CoA (R03991, EC 2.3.1.16). Catalysed by acetyl-CoA acyltransferase: X557_03100.
* (S)-3-Hydroxytetradecanoyl-CoA <=> 3-Oxotetradecanoyl-CoA. (S)-3-Hydroxytetradecanoyl-CoA + NAD+ <=> 3-Oxotetradecanoyl-CoA + NADH (R04739, EC 1.1.1.35). Catalysed by 3-hydroxyacyl-CoA dehydrogenase: X557_03105.
* 3-Oxotetradecanoyl-CoA <=> Lauroyl-CoA + Acetyl-CoA. Lauroyl-CoA + Acetyl-CoA <=> CoA + 3-Oxotetradecanoyl-CoA (R03858, EC 2.3.1.16). Catalysed by acetyl-CoA acyltransferase: X557_03100.
* (S)-3-Hydroxydodecanoyl-CoA <=> 3-Oxododecanoyl-CoA. (S)-3-Hydroxydodecanoyl-CoA + NAD+ <=> 3-Oxododecanoyl-CoA + NADH + H+ (R04741, EC 1.1.1.35). Catalysed by 3-hydroxyacyl-CoA dehydrogenase: X557_03105.
* 3-Oxododecanoyl-CoA <=> Decanoyl-CoA + Acetyl-CoA. Decanoyl-CoA + Acetyl-CoA <=> CoA + 3-Oxododecanoyl-CoA (R04742, EC 2.3.1.16). Catalysed by acetyl-CoA acyltransferase: X557_03100.
* (S)-Hydroxydecanoyl-CoA <=> 3-Oxodecanoyl-CoA. (S)-Hydroxydecanoyl-CoA + NAD+ <=> 3-Oxodecanoyl-CoA + NADH + H+ (R04743, EC 1.1.1.35). Catalysed by 3-hydroxyacyl-CoA dehydrogenase: X557_03105.
* 3-Oxodecanoyl-CoA <=> Octanoyl-CoA + Acetyl-CoA. Octanoyl-CoA + Acetyl-CoA <=> CoA + 3-Oxodecanoyl-CoA (R03778, EC 2.3.1.16). Catalysed by acetyl-CoA acyltransferase: X557_03100.
* (S)-3-Hydroxyoctanoyl-CoA <=> 3-Oxooctanoyl-CoA. (S)-3-Hydroxyoctanoyl-CoA + NAD+ <=> 3-Oxooctanoyl-CoA + NADH + H+ (R04745, EC 1.1.1.35). Catalysed by 3-hydroxyacyl-CoA dehydrogenase: X557_03105.
* 3-Oxooctanoyl-CoA <=> Hexanoyl-CoA + Acetyl-CoA. Hexanoyl-CoA + Acetyl-CoA <=> CoA + 3-Oxooctanoyl-CoA (R04747, EC 2.3.1.16). Catalysed by acetyl-CoA acyltransferase: X557_03100.
* (S)-Hydroxyhexanoyl-CoA <=> 3-Oxohexanoyl-CoA. (S)-Hydroxyhexanoyl-CoA + NAD+ <=> 3-Oxohexanoyl-CoA + NADH + H+ (R04748, EC 1.1.1.35). Catalysed by 3-hydroxyacyl-CoA dehydrogenase: X557_03105.
* 3-Oxohexanoyl-CoA <=> Butanoyl-CoA + Acetyl-CoA. Acetyl-CoA + Butanoyl-CoA <=> CoA + 3-Oxohexanoyl-CoA (R01177, EC 2.3.1.16). Catalysed by acetyl-CoA acyltransferase: X557_03100.
* (S)-3-Hydroxybutanoyl-CoA <=> Acetoacetyl-CoA. (S)-3-Hydroxybutanoyl-CoA + NAD+ <=> Acetoacetyl-CoA + NADH + H+ (R01975, EC 1.1.1.35). Catalysed by 3-hydroxyacyl-CoA dehydrogenase: X557_03105.
* Acetoacetyl-CoA <=> Acetyl-CoA. 2 Acetyl-CoA <=> CoA + Acetoacetyl-CoA (R00238, EC 2.3.1.16). Catalysed by acetyl-CoA acyltransferase: X557_03100.
* Hexadecanoic acid <=> Palmitoyl-CoA. ATP + Hexadecanoic acid + CoA <=> AMP + Palmitoyl-CoA + Diphosphate (R01280, EC 6.2.1.3). Catalysed by long-chain-fatty-acid---CoA ligase: X557_03115, X557_03705.

Modules complete in this genome
* beta-Oxidation, acyl-CoA synthesis (M00086)
